Cardiolipin Biosynthesis CL(22:6(4Z,7Z,10Z,13Z,16Z,19Z)/16:0/18:1(9Z)/14:0) (SMP0683833)

Organism: Rattus norvegicus
Category: Metabolite Pathway / Metabolic
Propagated by homology from SMP0234241

Description:
Cardiolipin (CL) is an important component of the inner mitochondrial membrane where it constitutes about 20% of the total lipid composition. It is essential for the optimal function of numerous enzymes that are involved in mitochondrial energy metabolism (Wikipedia). Cardiolipin biosynthesis occurs mainly in the mitochondria, but there also exists an alternative synthesis route for CDP-diacylglycerol that takes place in the endoplasmic reticulum. This second route may supplement this pathway. All membrane-localized enzymes are coloured dark green in the image. First, dihydroxyacetone phosphate (or glycerone phosphate) from glycolysis is used by the cytosolic enzyme glycerol-3-phosphate dehydrogenase [NAD(+)] to synthesize sn-glycerol 3-phosphate. Second, the mitochondrial outer membrane enzyme glycerol-3-phosphate acyltransferase esterifies an acyl-group to the sn-1 position of sn-glycerol 3-phosphate to form 1-acyl-sn-glycerol 3-phosphate (lysophosphatidic acid or LPA). Third, the enzyme 1-acyl-sn-glycerol-3-phosphate acyltransferase converts LPA into phosphatidic acid (PA or 1,2-diacyl-sn-glycerol 3-phosphate) by esterifying an acyl-group to the sn-2 position of the glycerol backbone. PA is then transferred to the inner mitochondrial membrane to continue cardiolipin synthesis. Fourth, magnesium-dependent phosphatidate cytidylyltransferase catalyzes the conversion of PA into CDP-diacylglycerol. Fifth, CDP-diacylglycerol--glycerol-3-phosphate 3-phosphatidyltransferase synthesizes phosphatidylglycerophosphate (PGP). Sixth, phosphatidylglycerophosphatase and protein-tyrosine phosphatase dephosphorylates PGP to form phosphatidylglycerol (PG). Last, cardiolipin synthase catalyzes the synthesis of cardiolipin by transferring a phosphatidyl group from a second CDP-diacylglycerol to PG. It requires a divalent metal cation cofactor.

References:
PMID 15057822, PMID 22673903, PMID 15489334, PMID 15632090